A KEGG organism pathway
Organism: Burkholderia gladioli BSR3 (Prokaryotes > Bacteria > Betaproteobacteria > Burkholderia)
Derived from the reference map by orthology, which does not show that the pathway is active here.
Only part of this genome's gene assignments is listed here.

Reaction sequence 1 (genes listed for only part of it)
1. Palmitoyl-CoA => trans-Hexadec-2-enoyl-CoA. Palmitoyl-CoA + FAD <=> trans-Hexadec-2-enoyl-CoA + FADH2 (R01279, EC 1.3.8.7). Catalysed by acyl-CoA dehydrogenase: bgla_2g22060.
2. trans-Hexadec-2-enoyl-CoA <=> (S)-3-Hydroxyhexadecanoyl-CoA. (S)-3-Hydroxyhexadecanoyl-CoA <=> trans-Hexadec-2-enoyl-CoA + H2O (R04738, EC 4.2.1.17). Catalysed by enoyl-CoA hydratase: bgla_1g04850, bgla_2g20890.
3. (S)-3-Hydroxyhexadecanoyl-CoA <=> 3-Oxopalmitoyl-CoA. (S)-3-Hydroxyhexadecanoyl-CoA + NAD+ <=> 3-Oxopalmitoyl-CoA + NADH + H+ (R04737, EC 1.1.1.35). Catalysed by 3-hydroxyacyl-CoA dehydrogenase: bgla_1g23730.
4. 3-Oxopalmitoyl-CoA <=> Tetradecanoyl-CoA + Acetyl-CoA. Reaction R03991.
5. Tetradecanoyl-CoA => trans-Tetradec-2-enoyl-CoA. Tetradecanoyl-CoA + FAD <=> trans-Tetradec-2-enoyl-CoA + FADH2 (R03990, EC 1.3.8.7). Catalysed by acyl-CoA dehydrogenase: bgla_2g22060.
6. trans-Tetradec-2-enoyl-CoA <=> (S)-3-Hydroxytetradecanoyl-CoA. (S)-3-Hydroxytetradecanoyl-CoA <=> trans-Tetradec-2-enoyl-CoA + H2O (R04740, EC 4.2.1.17). Catalysed by enoyl-CoA hydratase: bgla_1g04850, bgla_2g20890.
7. (S)-3-Hydroxytetradecanoyl-CoA <=> 3-Oxotetradecanoyl-CoA. (S)-3-Hydroxytetradecanoyl-CoA + NAD+ <=> 3-Oxotetradecanoyl-CoA + NADH (R04739, EC 1.1.1.35). Catalysed by 3-hydroxyacyl-CoA dehydrogenase: bgla_1g23730.
8. 3-Oxotetradecanoyl-CoA <=> Lauroyl-CoA + Acetyl-CoA. Reaction R03858.
9. Lauroyl-CoA => 2-trans-Dodecenoyl-CoA. Lauroyl-CoA + FAD <=> 2-trans-Dodecenoyl-CoA + FADH2 (R03857, EC 1.3.8.7). Catalysed by acyl-CoA dehydrogenase: bgla_2g22060.
10. 2-trans-Dodecenoyl-CoA <=> (S)-3-Hydroxydodecanoyl-CoA. (S)-3-Hydroxydodecanoyl-CoA <=> 2-trans-Dodecenoyl-CoA + H2O (R04170, EC 4.2.1.17). Catalysed by enoyl-CoA hydratase: bgla_1g04850, bgla_2g20890.
11. (S)-3-Hydroxydodecanoyl-CoA <=> 3-Oxododecanoyl-CoA. (S)-3-Hydroxydodecanoyl-CoA + NAD+ <=> 3-Oxododecanoyl-CoA + NADH + H+ (R04741, EC 1.1.1.35). Catalysed by 3-hydroxyacyl-CoA dehydrogenase: bgla_1g23730.
12. 3-Oxododecanoyl-CoA <=> Decanoyl-CoA + Acetyl-CoA. Reaction R04742.
13. Decanoyl-CoA => trans-Dec-2-enoyl-CoA. Decanoyl-CoA + FAD <=> trans-Dec-2-enoyl-CoA + FADH2 (R04754, EC 1.3.8.7). Catalysed by acyl-CoA dehydrogenase: bgla_2g22060.
14. trans-Dec-2-enoyl-CoA <=> (S)-Hydroxydecanoyl-CoA. (S)-Hydroxydecanoyl-CoA <=> trans-Dec-2-enoyl-CoA + H2O (R04744, EC 4.2.1.17). Catalysed by enoyl-CoA hydratase: bgla_1g04850, bgla_2g20890.
15. (S)-Hydroxydecanoyl-CoA <=> 3-Oxodecanoyl-CoA. (S)-Hydroxydecanoyl-CoA + NAD+ <=> 3-Oxodecanoyl-CoA + NADH + H+ (R04743, EC 1.1.1.35). Catalysed by 3-hydroxyacyl-CoA dehydrogenase: bgla_1g23730.
16. 3-Oxodecanoyl-CoA <=> Octanoyl-CoA + Acetyl-CoA. Reaction R03778.
17. Octanoyl-CoA => trans-Oct-2-enoyl-CoA. Octanoyl-CoA + FAD <=> trans-Oct-2-enoyl-CoA + FADH2 (R03777, EC 1.3.8.7). Catalysed by acyl-CoA dehydrogenase: bgla_2g22060.
18. trans-Oct-2-enoyl-CoA <=> (S)-3-Hydroxyoctanoyl-CoA. (S)-3-Hydroxyoctanoyl-CoA <=> trans-Oct-2-enoyl-CoA + H2O (R04746, EC 4.2.1.17). Catalysed by enoyl-CoA hydratase: bgla_1g04850, bgla_2g20890.
19. (S)-3-Hydroxyoctanoyl-CoA <=> 3-Oxooctanoyl-CoA. (S)-3-Hydroxyoctanoyl-CoA + NAD+ <=> 3-Oxooctanoyl-CoA + NADH + H+ (R04745, EC 1.1.1.35). Catalysed by 3-hydroxyacyl-CoA dehydrogenase: bgla_1g23730.
20. 3-Oxooctanoyl-CoA <=> Hexanoyl-CoA + Acetyl-CoA. Reaction R04747.
21. Hexanoyl-CoA => trans-Hex-2-enoyl-CoA. Hexanoyl-CoA + FAD <=> trans-Hex-2-enoyl-CoA + FADH2 (R04751, EC 1.3.8.7). Catalysed by acyl-CoA dehydrogenase: bgla_2g22060.
22. trans-Hex-2-enoyl-CoA <=> (S)-Hydroxyhexanoyl-CoA. (S)-Hydroxyhexanoyl-CoA <=> trans-Hex-2-enoyl-CoA + H2O (R04749, EC 4.2.1.17). Catalysed by enoyl-CoA hydratase: bgla_1g04850, bgla_2g20890.
23. (S)-Hydroxyhexanoyl-CoA <=> 3-Oxohexanoyl-CoA. (S)-Hydroxyhexanoyl-CoA + NAD+ <=> 3-Oxohexanoyl-CoA + NADH + H+ (R04748, EC 1.1.1.35). Catalysed by 3-hydroxyacyl-CoA dehydrogenase: bgla_1g23730.
24. 3-Oxohexanoyl-CoA <=> Butanoyl-CoA + Acetyl-CoA. Acetyl-CoA + Butanoyl-CoA <=> CoA + 3-Oxohexanoyl-CoA (R01177, EC 2.3.1.9). Catalysed by acetyl-CoA C-acetyltransferase: bgla_1g20100, bgla_1g22610, bgla_1g22670, bgla_1g23710, bgla_1g36190, bgla_1g36950.
25. Butanoyl-CoA => Crotonoyl-CoA. Butanoyl-CoA + FAD <=> FADH2 + Crotonoyl-CoA (R01175, EC 1.3.8.7). Catalysed by acyl-CoA dehydrogenase: bgla_2g22060.
26. Crotonoyl-CoA <=> (S)-3-Hydroxybutanoyl-CoA. (S)-3-Hydroxybutanoyl-CoA <=> Crotonoyl-CoA + H2O (R03026, EC 4.2.1.17). Catalysed by enoyl-CoA hydratase: bgla_1g04850, bgla_2g20890.
27. (S)-3-Hydroxybutanoyl-CoA <=> Acetoacetyl-CoA. (S)-3-Hydroxybutanoyl-CoA + NAD+ <=> Acetoacetyl-CoA + NADH + H+ (R01975, EC 1.1.1.35). Catalysed by 3-hydroxyacyl-CoA dehydrogenase: bgla_1g23730.
28. Acetoacetyl-CoA <=> Acetyl-CoA. 2 Acetyl-CoA <=> CoA + Acetoacetyl-CoA (R00238, EC 2.3.1.9). Catalysed by acetyl-CoA C-acetyltransferase: bgla_1g20100, bgla_1g22610, bgla_1g22670, bgla_1g23710, bgla_1g36190, bgla_1g36950.

Further reactions
- Hexadecanoic acid <=> Palmitoyl-CoA. ATP + Hexadecanoic acid + CoA <=> AMP + Palmitoyl-CoA + Diphosphate (R01280, EC 6.2.1.3). Catalysed by long-chain-fatty-acid---CoA ligase: bgla_1g04870, bgla_1g18310, bgla_1g32660.
- Primary alcohol <=> Aldehyde. Primary alcohol + NAD+ <=> Aldehyde + NADH + H+ (R00623, EC 1.1.1.1). Catalysed by S-(hydroxymethyl)glutathione dehydrogenase / alcohol dehydrogenase: bgla_1g33020; alcohol dehydrogenase, propanol-preferring: bgla_1g21180, bgla_2g26990.
- Aldehyde <=> Fatty acid. Aldehyde + NAD+ + H2O <=> Fatty acid + NADH + H+ (R00631, EC 1.2.1.3). Catalysed by aldehyde dehydrogenase (NAD+): bgla_2g10090.
- Oxidized rubredoxin => Reduced rubredoxin. 2 Reduced rubredoxin + NAD+ + H+ <=> 2 Oxidized rubredoxin + NADH (R02000, EC 1.18.1.3). Catalysed by 3-phenylpropionate/trans-cinnamate dioxygenase ferredoxin reductase component: bgla_2g11380.

The pathway described above: Fatty acid degradation - Burkholderia gladioli BSR3
KEGG pathway bgd00071
Class: Metabolism > Lipid metabolism

Modules complete in this genome
- beta-Oxidation, acyl-CoA synthesis (M00086)
- beta-Oxidation (M00087)
